Cardiolipin Biosynthesis CL(18:4(6Z,9Z,12Z,15Z)/22:5(4Z,7Z,10Z,13Z,16Z)/18:0/18:2(9Z,12Z)) (SMP0220487, PW222180)

Organism: Homo sapiens
Category: Metabolite Pathway / Metabolic

Description:
Cardiolipin (CL) is an important component of the inner mitochondrial membrane where it constitutes about 20% of the total lipid composition. It is essential for the optimal function of numerous enzymes that are involved in mitochondrial energy metabolism (Wikipedia). Cardiolipin biosynthesis occurs mainly in the mitochondria, but there also exists an alternative synthesis route for CDP-diacylglycerol that takes place in the endoplasmic reticulum. This second route may supplement this pathway. All membrane-localized enzymes are coloured dark green in the image. First, dihydroxyacetone phosphate (or glycerone phosphate) from glycolysis is used by the cytosolic enzyme glycerol-3-phosphate dehydrogenase [NAD(+)] to synthesize sn-glycerol 3-phosphate. Second, the mitochondrial outer membrane enzyme glycerol-3-phosphate acyltransferase esterifies an acyl-group to the sn-1 position of sn-glycerol 3-phosphate to form 1-acyl-sn-glycerol 3-phosphate (lysophosphatidic acid or LPA). Third, the enzyme 1-acyl-sn-glycerol-3-phosphate acyltransferase converts LPA into phosphatidic acid (PA or 1,2-diacyl-sn-glycerol 3-phosphate) by esterifying an acyl-group to the sn-2 position of the glycerol backbone. PA is then transferred to the inner mitochondrial membrane to continue cardiolipin synthesis. Fourth, magnesium-dependent phosphatidate cytidylyltransferase catalyzes the conversion of PA into CDP-diacylglycerol. Fifth, CDP-diacylglycerol--glycerol-3-phosphate 3-phosphatidyltransferase synthesizes phosphatidylglycerophosphate (PGP). Sixth, phosphatidylglycerophosphatase and protein-tyrosine phosphatase dephosphorylates PGP to form phosphatidylglycerol (PG). Last, cardiolipin synthase catalyzes the synthesis of cardiolipin by transferring a phosphatidyl group from a second CDP-diacylglycerol to PG. It requires a divalent metal cation cofactor.

Reactions among these elements:
1. Dihydroxyacetone phosphate + NADH => Glycerol 3-phosphate + NAD; catalyst: Glycerol-3-phosphate dehydrogenase [NAD(+)], cytoplasmic (GPD1)
2. Stearidonoyl-CoA + Glycerol 3-phosphate => Coenzyme A + LysoPA(18:4(6Z,9Z,12Z,15Z)/0:0); catalyst: Glycerol-3-phosphate acyltransferase (GPAM)
3. LysoPA(18:4(6Z,9Z,12Z,15Z)/0:0) + Osbondoyl-CoA => Coenzyme A + PA(18:4(6Z,9Z,12Z,15Z)/22:5(4Z,7Z,10Z,13Z,16Z)); catalyst: 1-Acyl-sn-glycerol-3-phosphate acyltransferase epsilon

Proteins:
Glycerol-3-phosphate dehydrogenase [NAD(+)], cytoplasmic (GPD1, P21695); 1-Acyl-sn-glycerol-3-phosphate acyltransferase epsilon (AGPAT5, Q9NUQ2); Phosphatidate cytidylyltransferase 2 (CDS2, O95674); CDP-diacylglycerol--glycerol-3-phosphate 3-phosphatidyltransferase, mitochondrial (PGS1, Q32NB8); Phosphatidylglycerophosphatase and protein-tyrosine phosphatase 1 (PTPMT1, Q8WUK0); Cardiolipin synthase (CRLS1, Q9UJA2); Glycerol-3-phosphate acyltransferase

Genes in the diagram:
GPAM

Metabolites:
CDP-DG(18:0/18:2(9Z,12Z)); Coenzyme A; Cytidine monophosphate; Cytidine triphosphate; Dihydroxyacetone phosphate; Glycerol 3-phosphate; Hydrogen Ion; LysoPA(18:4(6Z,9Z,12Z,15Z)/0:0); NAD; NADH; Osbondoyl-CoA; PA(18:4(6Z,9Z,12Z,15Z)/22:5(4Z,7Z,10Z,13Z,16Z)); PG(16:0/16:0); Phosphate; Pyrophosphate; Stearidonoyl-CoA; Water

References:
PMID 16678169, PMID 21173190, PMID 22409430, PMID 16460752, PMID 24549054, PMID 7772607, PMID 14702039, PMID 17974005